One subsystem of AGORA2 Clostridium butyricum 60E 3, a genome-scale metabolic model of Clostridium butyricum 60E 3, version 2.01: 19 reactions and 45 genes.

reaction | equation | compartment | EC | gene rule | PMID
5-dehydro-D-gluconate reductase | 5-Dehydro-D-gluconate + H+ + NADPH ⇌ D-gluconate + NADP+ | cytosol | 1.1.1.69 | FF104_RS19370 | -
Deoxyribokinase | ATP + 2-deoxy-D-ribose → 2-deoxy-D-ribose 5-phosphate(2-) + ADP + H+ | cytosol | 2.7.1.15 | HMPREF1084_RS13115 or WP_002581699.1 | -
2-Deoxy-D-ribose-5-phosphate acetaldehyde-lyase | 2-deoxy-D-ribose 5-phosphate(2-) ⇌ Acetaldehyde + Glyceraldehyde 3-phosphate | cytosol | 4.1.2.4 | HMPREF1084_RS10585 or HMPREF1084_RS13220 | -
2-dehydro-3-deoxy-D-gluconate-6-phosphate | 2-Dehydro-3-deoxy-D-gluconate 6-phosphate ⇌ Glyceraldehyde 3-phosphate + Pyruvate | cytosol | 4.1.2.14 | 997898.4.1437_1.peg or 997898.4.1836_1.peg | -
Transaldolase | Glyceraldehyde 3-phosphate + Sedoheptulose 7-phosphate ⇌ D-Erythrose 4-phosphate + D-Fructose 6-phosphate | cytosol | 2.2.1.2 | 997898.4.2049_41.peg or 997898.4.2060_41.peg or 997898.4.2587_41.peg or 997898.4.2700_41.peg or 997898.4.2814_41.peg | -
Sedoheptulose 1,7-bisphosphate D-glyceraldehyde-3-phosphate-lyase | Sedoheptulose 1,7-bisphosphate ⇌ Dihydroxyacetone phosphate + D-Erythrose 4-phosphate | cytosol | 4.1.2.13 | HMPREF1084_RS05470 | -
Transketolase | D-Erythrose 4-phosphate + D-xylulose 5-phosphate(2-) ⇌ D-Fructose 6-phosphate + Glyceraldehyde 3-phosphate | cytosol | 2.2.1.1 | 997898.4.2051_43.peg or 997898.4.2052_44.peg or 997898.4.2061_43.peg or 997898.4.2062_44.peg or 997898.4.2699_42.peg or 997898.4.2815_42.peg or 997898.4.3545_43.peg or 997898.4.3546_44.peg | -
D-xylulose-5-phosphate:thiamin diphosphate glycolaldehydetransferase | H+ + Thiamine diphosphate + D-xylulose 5-phosphate(2-) ⇌ alpha,beta-Dihydroxyethyl-ThDP + Glyceraldehyde 3-phosphate | cytosol | - | WP_002579056.1 or WP_002580548.1 | -
Transketolase | alpha-D-Ribose 5-phosphate + D-xylulose 5-phosphate(2-) ⇌ Glyceraldehyde 3-phosphate + Sedoheptulose 7-phosphate | cytosol | 2.2.1.1 | 997898.4.2051_43.peg or 997898.4.2052_44.peg or 997898.4.2061_43.peg or 997898.4.2062_44.peg or 997898.4.2699_42.peg or 997898.4.2815_42.peg or 997898.4.3545_43.peg or 997898.4.3546_44.peg | -
ATPSedoheptulose 7-phosphate 1-phosphotransferase | ATP + Sedoheptulose 7-phosphate → ADP + H+ + Sedoheptulose 1,7-bisphosphate | cytosol | 2.7.1.11 | FF104_RS04795 or HMPREF1084_RS02030 or WP_002582061.1 or pfkA or HMPREF1084_RS17120 | -
2-Deoxy-D-Ribose 1-Phosphate 1, 5-Phosphomutase Ec:5.4.2.7 | 2-Deoxy-D-ribose 1-phosphate ⇌ 2-deoxy-D-ribose 5-phosphate(2-) | cytosol | 5.4.2.7 | HMPREF1084_RS09905 or WP_002581045.1 or HMPREF1084_RS09940 or WP_035779099.1 | -
Phosphopentomutase | alpha-D-Ribose 1-phosphate ⇌ alpha-D-Ribose 5-phosphate | cytosol | 5.4.2.-, 5.4.2.2, 5.4.2.7 | WP_035779099.1 or HMPREF1084_RS09940 or WP_002581045.1 or HMPREF1084_RS09905 | -
Phosphoribosylpyrophosphate Synthetase | ATP + alpha-D-Ribose 5-phosphate ⇌ AMP + H+ + 5-Phospho-alpha-D-ribose 1-diphosphate | cytosol | 2.7.6.1 | HMPREF1084_RS19845 or HMPREF1084_RS04745 or WP_002582994.1 | -
Ribose-5-Phosphate Isomerase | alpha-D-Ribose 5-phosphate ⇌ D-ribulose 5-phosphate(2-) | cytosol | 5.3.1.6 | 997898.4.2794_39.peg or 997898.4.3318_40.peg | -
Ribulose 5-Phosphate 3-Epimerase | D-ribulose 5-phosphate(2-) ⇌ D-xylulose 5-phosphate(2-) | cytosol | 5.1.3.1 | WP_002581058.1 or WP_002579586.1 or HMPREF1084_RS09970 or HMPREF1084_RS02760 | -
D-Xylulose 5-phosphate D-glyceraldehyde-3-phosphate-lyase | phosphate + D-xylulose 5-phosphate(2-) → Acetyl phosphate + Glyceraldehyde 3-phosphate + H2O | cytosol | 4.1.2.22 | HMPREF1084_RS12920 | -
Ribokinase | ATP + D-ribose → ADP + H+ + alpha-D-Ribose 5-phosphate | cytosol | 2.7.1.15 | HMPREF1084_RS13115 or WP_002581699.1 | -
D-Ribulokinase | ATP + D-ribulose → ADP + H+ + D-ribulose 5-phosphate(2-) | cytosol | 2.7.1.47 | HMPREF1084_RS01005 or WP_002579233.1 | -
Xylulokinase | ATP + D-xylulose → ADP + H+ + D-xylulose 5-phosphate(2-) | cytosol | 2.7.1.17 | HMPREF1084_RS13630 | -

Genes: FF104_RS19370, HMPREF1084_RS13115, WP_002581699.1, HMPREF1084_RS10585, HMPREF1084_RS13220, 997898.4.1437_1.peg, 997898.4.1836_1.peg, HMPREF1084_RS05470, FF104_RS04795, HMPREF1084_RS02030, WP_002582061.1, pfkA, HMPREF1084_RS17120, WP_035779099.1, HMPREF1084_RS09940, WP_002581045.1, HMPREF1084_RS09905, HMPREF1084_RS19845, HMPREF1084_RS04745, WP_002582994.1, HMPREF1084_RS01005, WP_002579233.1, WP_002581058.1, WP_002579586.1, HMPREF1084_RS09970, HMPREF1084_RS02760, 997898.4.2794_39.peg, 997898.4.3318_40.peg, 997898.4.2049_41.peg, 997898.4.2060_41.peg, 997898.4.2587_41.peg, 997898.4.2700_41.peg, 997898.4.2814_41.peg, WP_002579056.1, WP_002580548.1, 997898.4.2051_43.peg, 997898.4.2052_44.peg, 997898.4.2061_43.peg, 997898.4.2062_44.peg, 997898.4.2699_42.peg, 997898.4.2815_42.peg, 997898.4.3545_43.peg, 997898.4.3546_44.peg, HMPREF1084_RS12920, HMPREF1084_RS13630

Subsystem: Pentose phosphate pathway